# Cardiolipin Biosynthesis CL(a-13:0/i-12:0/i-24:0/i-14:0) (SMP0045570, PW046476)

Organism: Homo sapiens
Category: Metabolite Pathway / Disease

## Description
Cardiolipin (CL) is an important component of the inner mitochondrial membrane where it constitutes about 20% of the total lipid composition. It is essential for the optimal function of numerous enzymes that are involved in mitochondrial energy metabolism. (Wikipedia) Cardiolipin biosynthesis occurs mainly in the mitochondria, but there also exists an alternative synthesis route for CDP-diacylglycerol that takes place in the endoplasmic reticulum. This second route may supplement this pathway. All membrane-localized enzymes are coloured dark green in the image. First, dihydroxyacetone phosphate (or glycerone phosphate) from glycolysis is used by the cytosolic enzyme glycerol-3-phosphate dehydrogenase [NAD(+)] to synthesize sn-glycerol 3-phosphate. Second, the mitochondrial outer membrane enzyme glycerol-3-phosphate acyltransferase esterifies an acyl-group to the sn-1 position of sn-glycerol 3-phosphate to form 1-acyl-sn-glycerol 3-phosphate (lysophosphatidic acid or LPA). Third, the enzyme 1-acyl-sn-glycerol-3-phosphate acyltransferase converts LPA into phosphatidic acid (PA or 1,2-diacyl-sn-glycerol 3-phosphate) by esterifying an acyl-group to the sn-2 position of the glycerol backbone. PA is then transferred to the inner mitochondrial membrane to continue cardiolipin synthesis. Fourth, magnesium-dependent phosphatidate cytidylyltransferase catalyzes the conversion of PA into CDP-diacylglycerol. Fifth, CDP-diacylglycerol--glycerol-3-phosphate 3-phosphatidyltransferase synthesizes phosphatidylglycerophosphate (PGP). Sixth, phosphatidylglycerophosphatase and protein-tyrosine phosphatase dephosphorylates PGP to form phosphatidylglycerol (PG). Last, cardiolipin synthase catalyzes the synthesis of cardiolipin by transferring a phosphatidyl group from a second CDP-diacylglycerol to PG. It requires a divalent metal cation cofactor. Newly synthesized cardiolipins undergo remodeling, a process carried out by the enzyme tafazzin. A mutated tafazzin gene disrupts this post-synthetic remodeling and causes Barth syndrome (BTHS), an X-linked human disease (PMID: 16973164). BTHS patients seem to lack acyl specificity and consequently, many potential cardiolipin species can exist (PMID: 16226238).

## Reactions
1. NADH + Dihydroxyacetone phosphate + Hydrogen Ion => NAD + Glycerol 3-phosphate; catalyst: Glycerol-3-phosphate dehydrogenase [NAD(+)], cytoplasmic (GPD1)
2. Anteisotridecanoyl-CoA + Glycerol 3-phosphate => Coenzyme A + LPA(a-13:0/0:0); catalyst: Glycerol-3-phosphate acyltransferase 1, mitochondrial (GPAM)
3. Isododecanoyl-CoA + LPA(a-13:0/0:0) => Coenzyme A + PA(a-13:0/i-12:0); catalyst: 1-acyl-sn-glycerol-3-phosphate acyltransferase epsilon (AGPAT5)
4. PA(a-13:0/i-12:0) + Cytidine triphosphate => CDP-DG(a-13:0/i-12:0) + Pyrophosphate; catalyst: Phosphatidate cytidylyltransferase 2 (CDS2); EC 2.7.7.41
5. CDP-DG(a-13:0/i-12:0) + Glycerol 3-phosphate => Cytidine monophosphate + PGP(a-13:0/i-12:0); catalyst: CDP-diacylglycerol--glycerol-3-phosphate 3-phosphatidyltransferase, mitochondrial (PGS1); EC 2.7.8.5
6. Water + PGP(a-13:0/i-12:0) => PG(a-13:0/i-12:0) + Phosphate; catalyst: Phosphatidylglycerophosphatase and protein-tyrosine phosphatase 1 (PTPMT1)
7. PG(a-13:0/i-12:0) + CDP-DG(i-24:0/i-14:0) => CL(a-13:0/i-12:0/i-24:0/i-14:0) + Cytidine monophosphate; catalyst: Cardiolipin synthase (CRLS1)

## Linked pathways
Glycolysis via Dihydroxyacetone phosphate

## Proteins
Phosphatidate cytidylyltransferase 2 (CDS2, O95674); Cardiolipin synthase (CRLS1, Q9UJA2); CDP-diacylglycerol--glycerol-3-phosphate 3-phosphatidyltransferase, mitochondrial (PGS1, Q32NB8); Glycerol-3-phosphate acyltransferase 1, mitochondrial (GPAM, Q9HCL2); Glycerol-3-phosphate dehydrogenase [NAD(+)], cytoplasmic (GPD1, P21695); Phosphatidylglycerophosphatase and protein-tyrosine phosphatase 1 (PTPMT1, Q8WUK0); 1-acyl-sn-glycerol-3-phosphate acyltransferase epsilon (AGPAT5, Q9NUQ2)

## Metabolites
Anteisotridecanoyl-CoA; CDP-DG(a-13:0/i-12:0); CDP-DG(i-24:0/i-14:0); CL(a-13:0/i-12:0/i-24:0/i-14:0); Coenzyme A; Cytidine monophosphate; Cytidine triphosphate; Dihydroxyacetone phosphate; Glycerol 3-phosphate; Hydrogen Ion; Isododecanoyl-CoA; LPA(a-13:0/0:0); NAD; NADH; PA(a-13:0/i-12:0); PG(a-13:0/i-12:0); PGP(a-13:0/i-12:0); Phosphate; Pyrophosphate; Water

## References
PMID 16678169, PMID 21173190, PMID 22409430, PMID 18238778, PMID 16460752, PMID 24549054, PMID 7772607, PMID 14702039, PMID 17974005